# Ribosome - Burkholderia thailandensis E444
KEGG pathway btj03010
Organism: Burkholderia thailandensis E444 (Prokaryotes > Bacteria > Betaproteobacteria > Burkholderia)
The steps and any description are KEGG's general ones. This genome's genes are matched to them by orthology.
Class: Genetic Information Processing > Translation

[Genes]
  rpsA (BTJ_34): ribosomal protein S1 [K02945]
  rpsB (BTJ_472): ribosomal protein S2 [K02967]
  rpsC (BTJ_2700): ribosomal protein S3 [K02982]
  rpsD (BTJ_2719): ribosomal protein S4 [K02986]
  rpsE (BTJ_2711): ribosomal protein S5 [K02988]
  rpsF (BTJ_617): ribosomal protein S6 [K02990]
  rpsG (BTJ_2690): ribosomal protein S7 [K02992]
  BTJ_2708: ribosomal S8 family protein [K02994]
  BTJ_2997: ribosomal S9/S16 family protein [K02996]
  rpsJ (BTJ_2693): ribosomal protein S10 [K02946]
  rpsK (BTJ_2718): 30S ribosomal protein S11 [K02948]
  rpsL (BTJ_2689): ribosomal protein S12 [K02950]
  rpsM (BTJ_2717): 30S ribosomal protein S13 [K02952]
  BTJ_2707: ribosomal S14p/S29e family protein [K02954]
  rpsO (BTJ_1353): ribosomal protein S15 [K02956]
  rpsP (BTJ_57): ribosomal protein S16 [K02959]
  rpsQ (BTJ_2703): 30S ribosomal protein S17 [K02961]
  rpsR (BTJ_619): ribosomal protein S18 [K02963]
  rpsS (BTJ_2698): ribosomal protein S19 [K02965]
  rpsT (BTJ_1688): ribosomal protein S20 [K02968]
  rpsU (BTJ_2557): ribosomal protein S21 [K02970]
  rpsU (BTJ_4944): ribosomal protein S21 [K02970]
  rplA (BTJ_2683): ribosomal protein L1 [K02863]
  rplB (BTJ_2697): ribosomal protein L2 [K02886]
  rplC (BTJ_2694): 50S ribosomal protein L3 [K02906]
  rplD (BTJ_2695): 50S ribosomal protein L4 [K02926]
  BTJ_2706: ribosomal L5 family protein [K02931]
  rplF (BTJ_2709): ribosomal protein L6 [K02933]
  rplL (BTJ_2685): ribosomal protein L7/L12 [K02935]
  rplI (BTJ_620): ribosomal protein L9 [K02939]
  BTJ_2684: ribosomal L10 family protein [K02864]
  rplK (BTJ_2682): ribosomal protein L11 [K02867]
  rplM (BTJ_2996): ribosomal protein L13 [K02871]
  rplN (BTJ_2704): ribosomal protein L14 [K02874]
  rplO (BTJ_2713): ribosomal protein L15 [K02876]
  rplP (BTJ_2701): ribosomal protein L16 [K02878]
  rplQ (BTJ_2721): ribosomal protein L17 [K02879]
  rplR (BTJ_2710): ribosomal protein L18 [K02881]
  rplS (BTJ_61): ribosomal protein L19 [K02884]
  rplT (BTJ_1021): ribosomal protein L20 [K02887]
  rplU (BTJ_2907): ribosomal protein L21 [K02888]
  rplV (BTJ_2699): ribosomal protein L22 [K02890]
  rplW (BTJ_2696): 50S ribosomal protein L23 [K02892]
  rplX (BTJ_2705): ribosomal protein L24 [K02895]
  BTJ_1992: ribosomal protein L25, Ctc-form [K02897]
  rpmA (BTJ_2908): ribosomal protein L27 [K02899]
  rpmB (BTJ_1641): ribosomal protein L28 [K02902]
  rpmC (BTJ_2702): ribosomal protein L29 [K02904]
  rpmD (BTJ_2712): ribosomal protein L30 [K02907]
  rpmE (BTJ_650): ribosomal protein L31 [K02909]
  rpmF (BTJ_111): ribosomal protein L32 [K02911]
  rpmG (BTJ_1642): ribosomal protein L33 [K02913]
  rpmH (BTJ_2349): ribosomal protein L34 [K02914]
  rpmI (BTJ_1022): ribosomal protein L35 [K02916]
  rpmJ (BTJ_2716): ribosomal protein L36 [K02919]
  BTJ_2864: 16S ribosomal RNA [K01977]
  BTJ_1312: 16S ribosomal RNA [K01977]
  BTJ_3979: 16S ribosomal RNA [K01977]
  BTJ_2664: 16S ribosomal RNA [K01977]
  BTJ_2868: 23S ribosomal RNA [K01980]
  BTJ_1308: 23S ribosomal RNA [K01980]
  BTJ_2668: 23S ribosomal RNA [K01980]
  BTJ_3975: 23S ribosomal RNA [K01980]
  BTJ_2869: 5S ribosomal RNA [K01985]
  BTJ_3974: 5S ribosomal RNA [K01985]
  BTJ_1307: 5S ribosomal RNA [K01985]
  BTJ_2669: 5S ribosomal RNA [K01985]
